A KEGG organism pathway
Organism: Helicobacter pylori SNT49 (Prokaryotes > Bacteria > Campylobacterota > Helicobacter)
The steps and any description are KEGG's general ones. This genome's genes are matched to them by orthology.

Reaction sequence 1 (genes listed for only part of it):
(1) Acetyl-CoA => Pyruvate. 2 Reduced ferredoxin + Acetyl-CoA + CO2 + 2 H+ <=> 2 Oxidized ferredoxin + Pyruvate + CoA (R01196, EC 1.2.7.1, 1.2.7.11). Catalysed by pyruvate ferredoxin oxidoreductase alpha subunit: porA (HPSNT_05510); pyruvate ferredoxin oxidoreductase beta subunit: HPSNT_05515; pyruvate ferredoxin oxidoreductase delta subunit: porD (HPSNT_05505); pyruvate ferredoxin oxidoreductase gamma subunit: HPSNT_05500; 2-oxoglutarate/2-oxoacid ferredoxin oxidoreductase subunit alpha: oorA (HPSNT_03030); 2-oxoglutarate/2-oxoacid ferredoxin oxidoreductase subunit beta: oorB (HPSNT_03035). Alternatively: Pyruvate + CoA + Oxidized flavodoxin <=> Acetyl-CoA + CO2 + Reduced flavodoxin (R10866, EC 1.2.8.1). Catalysed by pyruvate synthase (flavodoxin) subunit D: porD.
(2) Pyruvate => Phosphoenolpyruvate. ATP + Pyruvate + H2O <=> AMP + Phosphoenolpyruvate + Orthophosphate (R00199, EC 2.7.9.2). Catalysed by pyruvate, water dikinase: HPSNT_00770.
(3) Phosphoenolpyruvate => Oxaloacetate. Reaction R00345. No gene is listed for this step.
(4) Oxaloacetate => (S)-Malate. Reaction R00342. No gene is listed for this step.
(5) (S)-Malate <=> Fumarate. (S)-Malate <=> Fumarate + H2O (R01082, EC 4.2.1.2). Catalysed by fumarate hydratase, class II: fumC (HPSNT_06650).
(6) Fumarate <=> Succinate. Quinone + Succinate <=> Hydroquinone + Fumarate (R02164, EC 1.3.5.1). Catalysed by succinate dehydrogenase flavoprotein subunit: HPSNT_01140; succinate dehydrogenase iron-sulfur subunit: frdB (HPSNT_01135); succinate dehydrogenase subunit C: HPSNT_01145.
(7) Succinate => Succinyl-CoA. Reaction R00405. No gene is listed for this step.
(8) Succinyl-CoA => 2-Oxoglutarate. 2 Reduced ferredoxin + Succinyl-CoA + CO2 + 2 H+ <=> 2 Oxidized ferredoxin + 2-Oxoglutarate + CoA (R01197, EC 1.2.7.11, 1.2.7.3). Catalysed by 2-oxoglutarate/2-oxoacid ferredoxin oxidoreductase subunit alpha: oorA; 2-oxoglutarate/2-oxoacid ferredoxin oxidoreductase subunit beta: oorB; 2-oxoglutarate ferredoxin oxidoreductase subunit delta: oorD (HPSNT_03025); 2-oxoglutarate ferredoxin oxidoreductase subunit gamma: oorC (HPSNT_03040).
(9) 2-Oxoglutarate => Isocitrate. Isocitrate + NADP+ <=> 2-Oxoglutarate + CO2 + NADPH + H+ (R00267, EC 1.1.1.42). Catalysed by isocitrate dehydrogenase: HPSNT_00120.
(10) Isocitrate => cis-Aconitate. Isocitrate <=> cis-Aconitate + H2O (R01900, EC 4.2.1.3). Catalysed by aconitate hydratase 2 / 2-methylisocitrate dehydratase: HPSNT_04020.
(11) cis-Aconitate => Citrate. Citrate <=> cis-Aconitate + H2O (R01325, EC 4.2.1.3). Catalysed by aconitate hydratase 2 / 2-methylisocitrate dehydratase: HPSNT_04020.
(12) Citrate => (3S)-Citryl-CoA. Reaction R01322. No gene is listed for this step.
(13) (3S)-Citryl-CoA => Oxaloacetate + Acetyl-CoA. Reaction R00354. No gene is listed for this step.

Further reactions:
Acetyl-CoA => Malonyl-CoA. ATP + Acetyl-CoA + HCO3- <=> ADP + Orthophosphate + Malonyl-CoA (R00742, EC 6.4.1.2). Catalysed by acetyl-CoA carboxylase, biotin carboxylase subunit: HPSNT_05370; acetyl-CoA carboxylase carboxyl transferase subunit alpha: HPSNT_02870; acetyl-CoA carboxylase carboxyl transferase subunit beta: HPSNT_04915; acetyl-CoA carboxylase biotin carboxyl carrier protein: HPSNT_05365.
Acetoacetyl-CoA => Acetyl-CoA. 2 Acetyl-CoA <=> CoA + Acetoacetyl-CoA (R00238, EC 2.3.1.9). Catalysed by acetyl-CoA C-acetyltransferase: HPSNT_03555.
10-Formyltetrahydrofolate => 5,10-Methenyltetrahydrofolate. 5,10-Methenyltetrahydrofolate + H2O <=> 10-Formyltetrahydrofolate + H+ (R01655, EC 3.5.4.9). Catalysed by methylenetetrahydrofolate dehydrogenase (NADP+) / methenyltetrahydrofolate cyclohydrolase: HPSNT_02965.
5,10-Methenyltetrahydrofolate => 5,10-Methylenetetrahydrofolate. 5,10-Methylenetetrahydrofolate + NADP+ <=> 5,10-Methenyltetrahydrofolate + NADPH (R01220, EC 1.5.1.5). Catalysed by methylenetetrahydrofolate dehydrogenase (NADP+) / methenyltetrahydrofolate cyclohydrolase: HPSNT_02965.
Acetate => Acetyl-CoA. ATP + Acetate + CoA <=> AMP + Diphosphate + Acetyl-CoA (R00235, EC 6.2.1.1). Catalysed by acetyl-CoA synthetase: HPSNT_02160.

The pathway described above: Carbon fixation pathways in prokaryotes - Helicobacter pylori SNT49
KEGG pathway hen00720
Class: Metabolism > Energy metabolism

Carbon fixation is an important pathway for autotrophs living in various environments. Plants and cyanobacteria fix CO2 as organic compounds using solar energy mainly by the reductive pentose phosphate cycle (also called Calvin cycle, Calvin-Benson cycle, or Calvin-Benson-Bassham cycle). There are, at least, five additional carbon fixation pathways known to exist in autotrophic bacteria and archaea, which differ in reducing compounds, energy source, and oxygen sensitivity of enzymes. (i) The reductive citric acid cycle (Arnon-Buchanan cycle) is found in microaerophiles and anaerobes, such as green sulfur bacteria. In one complete turn of this cycle, four molecules of CO2 are fixed by the enzymes that are sensitive to oxygen, resulting in the production of one molecule of oxaloacetate, which is itself an intermediate of the cycle. (ii) The reductive acetyl-CoA pathway (Wood-Ljungdahl pathway) is found in strictly anaerobic bacteria and archaea (Proteobacteria, Planctomycetes, Spirochaetes, and Euryarchaeota), some of which are methane-forming. A bifunctional enzyme, carbon monoxide dehydrogenase/acetyl-CoA synthase, catalyzes the reactions from CO2 to CO and from CO2 to a methyl group, and then to generate acetyl-CoA. (iii) The 3-hydroxypropionate bicycle is found in some green non-sulphur bacteria of the family Chloroflexaceae. In one complete turn of this bicycle, three molecules of bicarbonate are converted into one molecule of pyruvate. In addition, this bicycle provides the secondary benefit of useful intermediates for biosynthesis: acetyl-CoA, glyoxylate, and succinyl-CoA. (iv) The hydroxypropionate-hydroxybutyrate cycle is found in aerobic Crenarchaeota, Acidianus, Metallosphaera, and Sulfolobales. Some of the intermediates and the carboxylation reactions are the same as in the 3-hydroxypropionate bicycle. One complete turn of this cycle generates two molecules of acetyl-CoA, one of which is reutilized in the the cycle and the other is removed for cell material biosynthesis. (v) The dicarboxylate-hydroxybutyrate cycle was named after its intermediates: succinate (a kind of dicarboxylate) and hydroxybutyrate. This cycle has been found only in Ignicoccus hospitals, a strictly anaerobic hyperthermophilic archaea. Recent genome study suggests that this cycle may exist in Desulfurococcales (to which Ignicoccus belongs) and Thermoproteales (a taxon close to the origin of archaea). The first half of the cycle, from acetyl-CoA to succinate-CoA, corresponds to the reductive citric acid cycle and the latter half of the cycle, from succinate-CoA to two molecules of acetyl-CoA, corresponds to the hydroxypropionate-hydroxybutyrate cycle.
